anaerobic energy metabolism (invertebrates, cytosol) in an organism or community that the file does not name
Subsystem of filtered-Reactions.tbl (DriesClose/Validation-PaRMMoSaHN), a genome-scale metabolic model of an organism or community that the file does not name. It holds 16 reactions and 7 genes.

1. ATP:pyruvate 2-O-phosphotransferase, EC 2.7.1.40
   H+ + ADP + Phosphoenolpyruvate => Pyruvate + ATP  (cytosol)
   Genes: BCPNCO_02830 or BCPNCO_05470
   KEGG R00200; MetaNetX MNXR103371

2. L-Aspartate:2-oxoglutarate aminotransferase, EC 2.6.1.1
   2-Oxoglutarate + L-Aspartate <=> L-Glutamate + Oxaloacetate  (cytosol)
   Genes: BCPNCO_02110 or BCPNCO_09390 or BCPNCO_12185
   KEGG R00355; MetaNetX MNXR96079

3. L-Phenylalanine:2-oxoglutarate aminotransferase, EC 2.6.1.1, 2.6.1.57, 2.6.1.27
   2-Oxoglutarate + L-Phenylalanine <=> L-Glutamate + Phenylpyruvate  (cytosol)
   Genes: BCPNCO_02110 or BCPNCO_09390 or BCPNCO_12185
   MetaNetX MNXR102631

4. L-Tyrosine:2-oxoglutarate aminotransferase, EC 2.6.1.1
   2-Oxoglutarate + L-Tyrosine <=> L-Glutamate + p-hydroxyphenylpyruvate  (cytosol)
   Genes: BCPNCO_02110 or BCPNCO_09390 or BCPNCO_12185
   KEGG R00734; MetaNetX MNXR105000

5. L-Cysteine:2-oxoglutarate aminotransferase, EC 2.6.1.1
   2-Oxoglutarate + L-Cysteine <=> L-Glutamate + Mercaptopyruvate  (cytosol)
   Genes: BCPNCO_02110 or BCPNCO_09390 or BCPNCO_12185
   KEGG R00895, R00896; MetaNetX MNXR96990

6. L-Cysteate:2-oxoglutarate aminotransferase, EC 2.6.1.1
   2-Oxoglutarate + L-Cysteate <=> L-Glutamate + 3-Sulfopyruvate  (cytosol)
   Genes: BCPNCO_02110 or BCPNCO_09390 or BCPNCO_12185
   KEGG R02433; MetaNetX MNXR95161

7. 3-Sulfino-L-alanine:2-oxoglutarate aminotransferase, EC 2.6.1.1
   2-Oxoglutarate + 3-Sulfinoalanine <=> L-Glutamate + 3-Sulfinopyruvate  (cytosol)
   Genes: BCPNCO_02110 or BCPNCO_09390 or BCPNCO_12185
   KEGG R02619; MetaNetX MNXR107620

8. L-erythro-4-Hydroxyglutamate:2-oxoglutarate aminotransferase, EC 2.6.1.1
   2-Oxoglutarate + (2S,4R)-2-amino-4-hydroxypentanedioate <=> L-Glutamate + (2R)-2-hydroxy-4-oxopentanedioate  (cytosol)
   Genes: BCPNCO_02110 or BCPNCO_09390 or BCPNCO_12185

9. alanine racemase, EC 5.1.1.10, 5.1.1.1
   L-Alanine <=> D-Alanine  (cytosol)
   Genes: BCPNCO_02700 or BCPNCO_17025
   KEGG R00401; MetaNetX MNXR95693

10. GTP:pyruvate 2-O-phosphotransferase, EC 2.7.1.40
   H+ + Phosphoenolpyruvate + GDP => Pyruvate + GTP  (cytosol)
   Genes: BCPNCO_02830 or BCPNCO_05470
   KEGG R00430; MetaNetX MNXR100460

11. CTP:pyruvate 2-O-phosphotransferase, EC 2.7.1.40
   H+ + Phosphoenolpyruvate + CDP => Pyruvate + CTP  (cytosol)
   Genes: BCPNCO_02830 or BCPNCO_05470
   KEGG R00572; MetaNetX MNXR103373

12. UTP:pyruvate 2-O-phosphotransferase, EC 2.7.1.40
   H+ + UDP + Phosphoenolpyruvate => Pyruvate + UTP  (cytosol)
   Genes: BCPNCO_02830 or BCPNCO_05470
   KEGG R00659; MetaNetX MNXR103372

13. ITP:pyruvate 2-O-phosphotransferase, EC 2.7.1.40
   H+ + Phosphoenolpyruvate + IDP => Pyruvate + ITP  (cytosol)
   Genes: BCPNCO_02830 or BCPNCO_05470
   KEGG R00724; MetaNetX MNXR103374

14. dATP:pyruvate 2-O-phosphotransferase, EC 2.7.1.40
   H+ + Phosphoenolpyruvate + dADP => Pyruvate + dATP  (cytosol)
   Genes: BCPNCO_02830 or BCPNCO_05470
   KEGG R01138; MetaNetX MNXR97145

15. dGTP:pyruvate 2-O-phosphotransferase, EC 2.7.1.40
   H+ + Phosphoenolpyruvate + dGDP => Pyruvate + dGTP  (cytosol)
   Genes: BCPNCO_02830 or BCPNCO_05470
   KEGG R01858; MetaNetX MNXR95613

16. NTP:pyruvate O2-phosphotransferase, EC 2.7.1.40
   H+ + Phosphoenolpyruvate + NDP => Pyruvate + NTP  (cytosol)
   Genes: BCPNCO_02830 or BCPNCO_05470
   KEGG R02320; MetaNetX MNXR107441

Genes: BCPNCO_02830, BCPNCO_05470, BCPNCO_02110, BCPNCO_09390, BCPNCO_12185, BCPNCO_02700, BCPNCO_17025